Path2Models BMID000000140872: Isoquinoline alkaloid biosynthesis
Organism: Lactobacillus fermentum (strain NBRC 3956 / LMG 18251)
2 reactions and 1 gene.
The model assigns no subsystems; reactions are grouped by the KEGG pathway of their KEGG reaction, so a group may be only a fragment of its pathway. Arrows are two-way because the pipeline did not curate directions.

1. L-tyrosine:2-oxoglutarate aminotransferase, EC 2.6.1.1, 2.6.1.5, 2.6.1.57, 2.6.1.9
   2-oxoglutarate + L-tyrosine zwitterion <=> 3-(4-hydroxyphenyl)pyruvate + L-glutamate  (intracellular)
   Genes: LAF_0764

2. L-Tyrosine:oxygen oxidoreductase (deaminating), EC 1.4.3.2
   H(+) + H2O + dioxygen + L-tyrosine zwitterion <=> H(+) + NH4(+) + 3-(4-hydroxyphenyl)pyruvate + hydrogen peroxide  (intracellular)
   Genes: LAF_0764